One subsystem of AGORA2 Escherichia coli DEC4E, a genome-scale metabolic model of Escherichia coli DEC4E, version 2.01: 13 reactions and 12 genes.

reaction | equation | compartment | EC | gene rule | PMID
ATP:Pantothenate 4-Phosphotransferase | ATP + pantetheine <=> ADP + proton + Pantetheine 4-phosphate | cytosol | 2.7.1.33 | 868153.3.3_7.peg | -
Phosphopantetheine Adenylyltransferase (Ec 2.7.7.3) | ATP + proton + Pantetheine 4-phosphate => Dephospho-CoA + Diphosphate | cytosol | - | 868153.3.4624_15.peg | -
Dephospho Coenzyme A Kinase | ATP + Dephospho-CoA => ADP + Coenzyme A + proton | cytosol | 2.7.1.24 | 868153.3.5459_12.peg | -
2 dehydropantoate formaldehyde lyase 3 methyl 2 oxobutanoate forming | 2-Dehydropantoate <=> 3-methyl-2-oxobutanoate + formaldehyde | cytosol | - | BC73_RS02365 | -
3-methyl-2-oxobutanoate hydroxymethyltransferase | 3-methyl-2-oxobutanoate + Water + 5,10-Methylenetetrahydrofolate => 2-Dehydropantoate + 5,6,7,8-Tetrahydrofolate | cytosol | 2.1.2.11 | 868153.3.5491.peg | -
2-dehydropantoate 2-reductase | 2-Dehydropantoate + proton + Nicotinamide adenine dinucleotide phosphate - reduced => Nicotinamide adenine dinucleotide phosphate + (R)-Pantoate | cytosol | 1.1.1.169 | 868153.3.459.peg | -
pantothenate synthase | beta-alanine + ATP + (R)-Pantoate => AMP + proton + (R)-Pantothenate + Diphosphate | cytosol | 6.3.2.1 | 868153.3.5490.peg | -
Pantothenate Kinase | ATP + (R)-Pantothenate => D-4-Phosphopantothenate + ADP + proton | cytosol | 2.7.1.33 | 868153.3.3_7.peg | -
Phosphopantothenate-Cysteine Ligase | D-4-Phosphopantothenate + ATP + L-cysteine => N-((R)-4-Phosphopantothenoyl)-L-cysteine + AMP + proton + Diphosphate | cytosol | 6.3.2.-, 6.3.2.5 | BC73_RS03890 | -
Phosphopantothenoylcysteine Decarboxylase | N-((R)-4-Phosphopantothenoyl)-L-cysteine + proton => Carbon dioxide + Pantetheine 4-phosphate | cytosol | 4.1.1.36 | 868153.3.4629.peg | -
(R)-4-Phosphopantothenate:L-Cysteine Ligase Ec:6.3.2.5 | D-4-Phosphopantothenate + CTP + L-cysteine => N-((R)-4-Phosphopantothenoyl)-L-cysteine + CMP + proton + Diphosphate | cytosol | 6.3.2.5 | 868153.3.4629.peg | -
acyl-carrier protein synthase | apoprotein + Coenzyme A => acyl carrier protein + proton + adenosine 3,5-bismonophosphate(4-) | cytosol | 2.7.8.7 | BC73_RS09130 or BC73_RS18205 | -
[acyl-carrier-protein] phosphodiesterase | acyl carrier protein + Water => apoprotein + proton + Pantetheine 4-phosphate | cytosol | 3.1.4.14 | BC73_RS22275 | -

Genes: BC73_RS02365, BC73_RS09130, BC73_RS18205, BC73_RS22275, 868153.3.5459_12.peg, 868153.3.459.peg, 868153.3.5491.peg, 868153.3.5490.peg, 868153.3.3_7.peg, 868153.3.4629.peg, BC73_RS03890, 868153.3.4624_15.peg

Subsystem: CoA synthesis